panLactobacillus_iners (korem-lab/pymgpipe): Glycolysis/gluconeogenesis
Organism: an organism or community that the file does not name
20 reactions.

- alpha-D-Hexose 1-phosphate <=> alpha-D-Hexose 6-phosphate in the cytosol. alpha-D-Hexose 1-phosphate 1,6-phosphomutase, no gene assigned.
- Ethanol + NAD+ <=> Acetaldehyde + H+ + NADH in the cytosol. alcohol dehydrogenase (ethanol) (EC 1.1.1.1, 1.1.1.71), no gene assigned.
- D-Glycerate 2-phosphate <=> H2O + Phosphoenolpyruvate in the cytosol. Enolase (EC 4.2.1.11), no gene assigned.
- ADP + H+ + Phosphoenolpyruvate => ATP + Pyruvate in the cytosol. Pyruvate Kinase (EC 2.7.1.40), no gene assigned.
- L-lactate + NAD+ <=> H+ + NADH + Pyruvate in the cytosol. L-Lactate Dehydrogenase (EC 1.1.1.27), no gene assigned.
- ATP + D-Fructose 1-phosphate => ADP + D-Fructose 1,6-bisphosphate + H+ in the cytosol. fructose-1-phosphate kinase (EC 2.7.1.56), no gene assigned.
- D-Fructose 1,6-bisphosphate <=> Dihydroxyacetone phosphate + Glyceraldehyde 3-phosphate in the cytosol. Fructose-Bisphosphate Aldolase (EC 4.1.2.13), no gene assigned.
- Dihydroxyacetone phosphate <=> Glyceraldehyde 3-phosphate in the cytosol. Triose-Phosphate Isomerase (EC 5.3.1.1), no gene assigned.
- Glyceraldehyde 3-phosphate + NAD+ + phosphate <=> 3-Phospho-D-glyceroyl phosphate + H+ + NADH in the cytosol. Glyceraldehyde-3-Phosphate Dehydrogenase (EC 1.2.1.12, 1.2.1.59), no gene assigned.
- 3-Phospho-D-glycerate + ATP <=> 3-Phospho-D-glyceroyl phosphate + ADP in the cytosol. Phosphoglycerate Kinase (EC 2.7.2.3), no gene assigned.
- beta D-glucose <=> D-glucose in the cytosol. aldose 1-epimerase (glucose), reversible, no gene assigned.
- ATP + D-glucose => ADP + D-Glucose 6-phosphate + H+ in the cytosol. Hexokinase (D-Glucose:ATP) (EC 2.7.1.1, 2.7.1.2), no gene assigned.
- D-Glucose 6-phosphate <=> beta-D-glucose 6-phosphate in the cytosol. alpha-D-Glucose 6-phosphate ketol-isomerase (EC 5.1.3.15, 5.3.1.9), no gene assigned.
- beta-D-glucose 6-phosphate <=> D-Fructose 6-phosphate in the cytosol. beta-D-Glucose 6-phosphate ketol-isomerase (EC 5.3.1.9), no gene assigned.
- ATP + D-Fructose 6-phosphate => ADP + D-Fructose 1,6-bisphosphate + H+ in the cytosol. Phosphofructokinase (EC 2.7.1.11), no gene assigned.
- D-Glucose 6-phosphate <=> D-Fructose 6-phosphate in the cytosol. Glucose-6-Phosphate Isomerase (EC 5.3.1.9), no gene assigned.
- beta D-Glucose 1-phosphate <=> beta-D-glucose 6-phosphate in the cytosol. phosphoglucomutase, no gene assigned.
- D-Glucose 1-phosphate <=> D-Glucose 6-phosphate in the cytosol. Phosphoglucomutase (EC 5.4.2.2, 5.4.2.5, 5.4.2.8), no gene assigned.
- ATP + D-Tagatose 6-phosphate => ADP + H+ + D-Tagatose 1,6-biphosphate in the cytosol. Phosphofructokinase (EC 2.7.1.11, 2.7.1.144, 2.7.1.56), no gene assigned.
- D-Glycerate 2-phosphate <=> 3-Phospho-D-glycerate in the cytosol. Phosphoglycerate Mutase (EC 5.4.2.1, 5.4.2.11, 5.4.2.12), no gene assigned.